One subsystem of SRR9222053.asm1 (Gibbons-Lab/2021_microbiome_course_data), a genome-scale metabolic model of an organism or community that the file does not name: 17 reactions and 20 genes.
The model file names no subsystems; reactions are grouped by the subsystem or pathway that their identifiers have in BiGG, VMH, KEGG or MetaCyc, so a group may be only a fragment of its pathway.

- Acetate + ATP <-> Acetyl-adenylate + Diphosphate in the cytosol. AADb, encoded by k141_295_58.
- Acetyl-adenylate + CoA <-> Acetyl-CoA + AMP in the cytosol. AADa, encoded by k141_295_58.
- Acetaldehyde + CoA + NAD+ <-> Acetyl-CoA + H+ + NADH in the cytosol. Acetaldehyde dehydrogenase (acetylating) (EC 1.2.1.10), encoded by k141_554_43.
- Acetyl-CoA + Phosphate <-> Acetyl phosphate + CoA in the cytosol. Phosphotransacetylase (EC 2.3.1.8), encoded by k141_665_46.
- Acetate + ATP <-> Acetyl phosphate + ADP in the cytosol. Acetate kinase (EC 2.7.2.1, 2.7.2.15), encoded by k141_564_119.
- Acetate + Succinyl-CoA <-> Acetyl-CoA + Succinate in the cytosol. Succinyl-CoA:acetate CoA transferase (EC 2.8.3.18), no gene assigned.
- Hydroxy ethyl Thiamin diphosphate + Lipoamide <-> S-Acetyldihydrolipoamide + Thiamine diphosphate in the cytosol. 2-alpha-Hydroxyethylthiamine diphosphate lipoamide, encoded by k141_665_108 or k141_665_109.
- Acetate + ATP + CoA -> Acetyl-CoA + AMP + Diphosphate in the cytosol. Acetyl-CoA synthetase (EC 6.2.1.1), encoded by k141_295_58.
- L-Lactaldehyde + NAD+ <-> H+ + Methylglyoxal + NADH in the cytosol. Alcohol dehydrogenase (L-lactaldehyde) (EC 1.1.1.21, 1.1.1.6, 1.1.1.78), encoded by k141_177_45 or k141_554_47.
- Acetol cytosol + H+ + NADPH -> (S)-Propane-1,2-diol + NADP+ in the cytosol. Aldose reductase (acetol), encoded by k141_554_43 or k141_76_41.
- Reduced glutathione + D-Lactaldehyde + NAD+ <-> H+ + (R)-S-Lactoylglutathione + NADH in the cytosol. D-Lactaldehyde NAD+ oxidoreductase (glutathione-formylating), encoded by k141_554_47.
- L-Lactate <-> D-Lactate in the cytosol. Lactate racemase (EC 5.1.2.1), encoded by k141_665_32.
- ATP [cytosol] + H2O [cytosol] + Sodium [cytosol] -> ADP [cytosol] + H+ [cytosol] + Sodium [extracellular space] + Phosphate [cytosol]. Sodium transport out via ABC system (EC 3.6.3.15, 3.6.3.7), encoded by k141_672_104 or (k141_554_61 and k141_554_66 and k141_554_67 and k141_554_68).
- CoA + Pyruvate -> Acetyl-CoA + Formate in the cytosol. Pyruvate formate lyase (EC 2.3.1.54), encoded by k141_177_95 or k141_568_19 or (k141_177_95 and k141_568_19).
- H+ + O2 + Phosphate + Pyruvate -> Acetyl phosphate + CO2 + Hydrogen peroxide in the cytosol. Pyruvate oxidase, encoded by k141_177_67.
- Acetaldehyde + H+ + NADH <-> Ethanol + NAD+ in the cytosol. Alcohol dehydrogenase  reverse rxn  acetaldehyde   ethanol (EC 1.1.1.1, 1.1.1.71), encoded by k141_177_45 or k141_554_47 or k141_76_20.
- Ethanol + NAD+ <-> Acetaldehyde + H+ + NADH in the cytosol. Alcohol dehydrogenase (ethanol) (EC 1.1.1.1, 1.1.1.71), encoded by k141_177_45 or k141_554_43 or k141_554_47 or k141_568_100 or k141_76_20.

Subsystem: Pyruvate metabolism